Model Exported from COBRA Toolbox (emilpaulitz/PCM): MetaCyc:NAD(P)/NADPH interconversion
Organism: an organism or community that the file does not name
4 reactions and 1 gene.

1. NAD kinase (NADK_h), EC 2.7.1.23
   Adenosine 5-triphosphate + NAD+ → NADP+ + Adenosine 5-diphosphate + H+, proton  (chloroplast)
   Genes: ATN13_1G30100
   Rhea 18629, 18630; KEGG R00104; MetaNetX MNXR101882

2. NADPH:NAD+ oxidoreductase (R00112), EC 1.6.1.1, 1.6.1.2, 1.6.1.3
   NAD+ + NADPH ⇌ NADH + NADP+  (chloroplast)
   Rhea 11692, 11693; KEGG R00112; MetaNetX MNXR101898

3. NADP+ 2'-phosphohydrolase (R00118), EC 3.1.3.108
   H2O, water + NADP+ → NAD+ + Orthophosphate  (chloroplast)
   Rhea 28050, 28051; KEGG R00118; MetaNetX MNXR101798
   Note: Evidence and GPR from Uniprot or BRENDA

4. ATP:NADH 2'-phosphotransferase (R00105), EC 2.7.1.86
   Adenosine 5-triphosphate + NADH → NADPH + Adenosine 5-diphosphate + H+, proton  (chloroplast)
   Rhea 12260, 12261; KEGG R00105; MetaNetX MNXR106390
   Note: Evidence and GPR from Uniprot or BRENDA